A KEGG organism pathway
Organism: Enterococcus thailandicus (Prokaryotes > Bacteria > Bacilli > Enterococcus)
Genes are placed on KEGG's reference pathway by orthology. The organism may not use every step.

Reaction sequence 1
1) GTP => 2,5-Diamino-6-(5-phospho-D-ribosylamino)pyrimidin-4(3H)-one. GTP + 4 H2O <=> Formate + 2,5-Diamino-6-(5-phospho-D-ribosylamino)pyrimidin-4(3H)-one + 2 Orthophosphate (R00425, EC 3.5.4.25). Catalysed by 3,4-dihydroxy 2-butanone 4-phosphate synthase / GTP cyclohydrolase II: CK496_01320.
2) 2,5-Diamino-6-(5-phospho-D-ribosylamino)pyrimidin-4(3H)-one => 5-Amino-6-(5'-phosphoribosylamino)uracil. 2,5-Diamino-6-(5-phospho-D-ribosylamino)pyrimidin-4(3H)-one + H2O <=> 5-Amino-6-(5'-phosphoribosylamino)uracil + Ammonia (R03459, EC 3.5.4.26). Catalysed by diaminohydroxyphosphoribosylaminopyrimidine deaminase / 5-amino-6-(5-phosphoribosylamino)uracil reductase: ribD (CK496_01310).
3) 5-Amino-6-(5'-phosphoribosylamino)uracil => 5-Amino-6-(5'-phospho-D-ribitylamino)uracil. 5-Amino-6-(5'-phospho-D-ribitylamino)uracil + NADP+ <=> 5-Amino-6-(5'-phosphoribosylamino)uracil + NADPH + H+ (R03458, EC 1.1.1.193). Catalysed by diaminohydroxyphosphoribosylaminopyrimidine deaminase / 5-amino-6-(5-phosphoribosylamino)uracil reductase: ribD.
4) 5-Amino-6-(5'-phospho-D-ribitylamino)uracil => 5-Amino-6-(1-D-ribitylamino)uracil. 5-Amino-6-(5'-phospho-D-ribitylamino)uracil + H2O <=> 5-Amino-6-(1-D-ribitylamino)uracil + Orthophosphate (R07280, EC 3.1.3.104). Catalysed by 5-amino-6-(5-phospho-D-ribitylamino)uracil phosphatase: CK496_03850.
5) New starting compound: D-Ribulose 5-phosphate => L-3,4-Dihydroxybutan-2-one 4-phosphate. D-Ribulose 5-phosphate <=> L-3,4-Dihydroxybutan-2-one 4-phosphate + Formate (R07281, EC 4.1.99.12). Catalysed by 3,4-dihydroxy 2-butanone 4-phosphate synthase / GTP cyclohydrolase II: CK496_01320.
6) 5-Amino-6-(1-D-ribitylamino)uracil + L-3,4-Dihydroxybutan-2-one 4-phosphate => 6,7-Dimethyl-8-(D-ribityl)lumazine. 5-Amino-6-(1-D-ribitylamino)uracil + L-3,4-Dihydroxybutan-2-one 4-phosphate <=> 6,7-Dimethyl-8-(D-ribityl)lumazine + 2 H2O + Orthophosphate (R04457, EC 2.5.1.78). Catalysed by 6,7-dimethyl-8-ribityllumazine synthase: CK496_01325.
7) 6,7-Dimethyl-8-(D-ribityl)lumazine => Riboflavin. 2 6,7-Dimethyl-8-(D-ribityl)lumazine <=> Riboflavin + 5-Amino-6-(1-D-ribitylamino)uracil (R00066, EC 2.5.1.9). Catalysed by riboflavin synthase: CK496_01315.
8) Riboflavin => FMN. ATP + Riboflavin <=> ADP + FMN (R00549, EC 2.7.1.26). Catalysed by riboflavin kinase / FMN adenylyltransferase: ribF (CK496_04975).
9) FMN => FAD. ATP + FMN <=> Diphosphate + FAD (R00161, EC 2.7.7.2). Catalysed by riboflavin kinase / FMN adenylyltransferase: ribF.

Reaction sequence 2
1) UMP <=> UDP. ATP + UMP <=> ADP + UDP (R00158, EC 2.7.4.22). Catalysed by uridylate kinase: CK496_04900.
2) UDP <=> UTP. ATP + UDP <=> ADP + UTP (R00156, EC 2.7.4.6). Catalysed by nucleoside-diphosphate kinase: CK496_02190.
3) UTP => CTP. ATP + UTP + Ammonia <=> ADP + Orthophosphate + CTP (R00571, EC 6.3.4.2). Catalysed by CTP synthase: CK496_09275. Alternatively: ATP + UTP + L-Glutamine + H2O <=> ADP + Orthophosphate + CTP + L-Glutamate (R00573, EC 6.3.4.2). Catalysed by CTP synthase: CK496_09275.
4) CTP <=> CDP. ATP + CDP <=> ADP + CTP (R00570, EC 2.7.4.6). Catalysed by nucleoside-diphosphate kinase: CK496_02190.

Reaction sequence 3
1) Pantothenate => D-4'-Phosphopantothenate. ATP + Pantothenate <=> ADP + D-4'-Phosphopantothenate (R03018, EC 2.7.1.33). Catalysed by type I pantothenate kinase: CK496_00215.
2) D-4'-Phosphopantothenate => (R)-4'-Phosphopantothenoyl-L-cysteine. CTP + D-4'-Phosphopantothenate + L-Cysteine <=> CMP + Diphosphate + (R)-4'-Phosphopantothenoyl-L-cysteine (R04231, EC 6.3.2.5). Catalysed by phosphopantothenate---cysteine ligase (CTP): CK496_02535.
3) (R)-4'-Phosphopantothenoyl-L-cysteine => Pantetheine 4'-phosphate. (R)-4'-Phosphopantothenoyl-L-cysteine <=> Pantetheine 4'-phosphate + CO2 (R03269, EC 4.1.1.36). Catalysed by phosphopantothenoylcysteine decarboxylase: coaC (CK496_02530).
4) Pantetheine 4'-phosphate => Dephospho-CoA. ATP + Pantetheine 4'-phosphate <=> Diphosphate + Dephospho-CoA (R03035, EC 2.7.7.3). Catalysed by pantetheine-phosphate adenylyltransferase: CK496_07630.
5) Dephospho-CoA => CoA. ATP + Dephospho-CoA <=> ADP + CoA (R00130, EC 2.7.1.24). Catalysed by dephospho-CoA kinase: CK496_05505.

Reaction sequence 4
1) IMP => N6-(1,2-Dicarboxyethyl)-AMP. GTP + IMP + L-Aspartate <=> GDP + Orthophosphate + N6-(1,2-Dicarboxyethyl)-AMP (R01135, EC 6.3.4.4). Catalysed by adenylosuccinate synthase: CK496_00070.
2) N6-(1,2-Dicarboxyethyl)-AMP => AMP. N6-(1,2-Dicarboxyethyl)-AMP <=> Fumarate + AMP (R01083, EC 4.3.2.2). Catalysed by adenylosuccinate lyase: CK496_07900.
3) AMP => ADP. ATP + AMP <=> 2 ADP (R00127, EC 2.7.4.3). Catalysed by adenylate kinase: CK496_00435.
4) ADP => ATP. ATP + NDP <=> ADP + Nucleoside triphosphate (R00331, EC 2.7.4.6). Catalysed by nucleoside-diphosphate kinase: CK496_02190.

Reaction sequence 5
1) Tetrahydrofolate => 5,10-Methylenetetrahydrofolate. 5,10-Methylenetetrahydrofolate + Glycine + H2O <=> Tetrahydrofolate + L-Serine (R00945, EC 2.1.2.1). Catalysed by glycine hydroxymethyltransferase: glyA (CK496_10470).
2) 5,10-Methylenetetrahydrofolate <=> 5,10-Methenyltetrahydrofolate. 5,10-Methylenetetrahydrofolate + NADP+ <=> 5,10-Methenyltetrahydrofolate + NADPH (R01220, EC 1.5.1.5). Catalysed by methylenetetrahydrofolate dehydrogenase (NADP+) / methenyltetrahydrofolate cyclohydrolase: CK496_08780.
3) 5,10-Methenyltetrahydrofolate <=> 10-Formyltetrahydrofolate. 5,10-Methenyltetrahydrofolate + H2O <=> 10-Formyltetrahydrofolate + H+ (R01655, EC 3.5.4.9). Catalysed by methylenetetrahydrofolate dehydrogenase (NADP+) / methenyltetrahydrofolate cyclohydrolase: CK496_08780; methenyltetrahydrofolate cyclohydrolase: CK496_05185.
4) 10-Formyltetrahydrofolate => Tetrahydrofolate. Tetrahydrofolate + Formate + ATP <=> ADP + Orthophosphate + 10-Formyltetrahydrofolate (R00943, EC 6.3.4.3). Catalysed by formate--tetrahydrofolate ligase: CK496_05190, CK496_07080.

Reaction sequence 6 (genes listed for only part of it)
1) Chorismate <=> Isochorismate (R01717, EC 5.4.4.2). Catalysed by menaquinone-specific isochorismate synthase: CK496_06805.
2) Isochorismate => 2-Succinyl-5-enolpyruvyl-6-hydroxy-3-cyclohexene-1-carboxylate. Isochorismate + 2-Oxoglutarate <=> 2-Succinyl-5-enolpyruvyl-6-hydroxy-3-cyclohexene-1-carboxylate + CO2 (R08165, EC 2.2.1.9). Catalysed by 2-succinyl-5-enolpyruvyl-6-hydroxy-3-cyclohexene-1-carboxylate synthase: CK496_06800.
3) 2-Succinyl-5-enolpyruvyl-6-hydroxy-3-cyclohexene-1-carboxylate => (1R,6R)-6-Hydroxy-2-succinylcyclohexa-2,4-diene-1-carboxylate. 2-Succinyl-5-enolpyruvyl-6-hydroxy-3-cyclohexene-1-carboxylate <=> (1R,6R)-6-Hydroxy-2-succinylcyclohexa-2,4-diene-1-carboxylate + Pyruvate (R08166, EC 4.2.99.20). Catalysed by 2-succinyl-6-hydroxy-2,4-cyclohexadiene-1-carboxylate synthase: menH (CK496_06795).
4) (1R,6R)-6-Hydroxy-2-succinylcyclohexa-2,4-diene-1-carboxylate => 2-Succinylbenzoate. 2-Succinylbenzoate + H2O <=> (1R,6R)-6-Hydroxy-2-succinylcyclohexa-2,4-diene-1-carboxylate (R04031, EC 4.2.1.113). Catalysed by o-succinylbenzoate synthase: menC (CK496_06790).
5) 2-Succinylbenzoate => 2-Succinylbenzoyl-CoA. ATP + 2-Succinylbenzoate + CoA <=> AMP + Diphosphate + 2-Succinylbenzoyl-CoA (R04030, EC 6.2.1.26). Catalysed by o-succinylbenzoate---CoA ligase: menE (CK496_06810).
6) 2-Succinylbenzoyl-CoA => 1,4-Dihydroxy-2-naphthoyl-CoA. 2-Succinylbenzoyl-CoA <=> 1,4-Dihydroxy-2-naphthoyl-CoA + H2O (R07263, EC 4.1.3.36). Catalysed by naphthoate synthase: CK496_06815.
7) 1,4-Dihydroxy-2-naphthoyl-CoA => 1,4-Dihydroxy-2-naphthoate. 1,4-Dihydroxy-2-naphthoyl-CoA + H2O <=> 1,4-Dihydroxy-2-naphthoate + CoA (R07262, EC 3.1.2.28). Catalysed by 1,4-dihydroxy-2-naphthoyl-CoA hydrolase: CK496_06820.
8) 1,4-Dihydroxy-2-naphthoate + all-trans-Polyprenyl diphosphate => Demethylmenaquinol. all-trans-Polyprenyl diphosphate + 1,4-Dihydroxy-2-naphthoate <=> Demethylmenaquinol + Diphosphate + CO2 (R10757, EC 2.5.1.74). Catalysed by 1,4-dihydroxy-2-naphthoate polyprenyltransferase: CK496_12235.
9) Demethylmenaquinol => Menaquinol. Reaction R09736. No gene is listed for this step.

Reaction sequence 7 (genes listed for only part of it)
1) Malonyl-[acyl-carrier protein] => Malonyl-[acp] methyl ester. Reaction R09543. No gene is listed for this step.
2) Malonyl-[acp] methyl ester => 3-Ketoglutaryl-[acp] methyl ester. Malonyl-[acp] methyl ester + Malonyl-[acyl-carrier protein] <=> 3-Ketoglutaryl-[acp] methyl ester + CO2 + Acyl-carrier protein (R10115, EC 2.3.1.179). Catalysed by 3-oxoacyl-[acyl-carrier-protein] synthase II: fabF (CK496_08165).
3) 3-Ketoglutaryl-[acp] methyl ester => 3-Hydroxyglutaryl-[acp] methyl ester. 3-Ketoglutaryl-[acp] methyl ester + NADPH + H+ <=> 3-Hydroxyglutaryl-[acp] methyl ester + NADP+ (R10116, EC 1.1.1.100). Catalysed by 3-oxoacyl-[acyl-carrier protein] reductase: CK496_00645, fabG (CK496_08170), CK496_11840.
4) 3-Hydroxyglutaryl-[acp] methyl ester => Enoylglutaryl-[acp] methyl ester. 3-Hydroxyglutaryl-[acp] methyl ester <=> Enoylglutaryl-[acp] methyl ester + H2O (R10117, EC 4.2.1.59). Catalysed by 3-hydroxyacyl-[acyl-carrier-protein] dehydratase: fabZ (CK496_07305), fabZ (CK496_08155).
5) Enoylglutaryl-[acp] methyl ester => Glutaryl-[acp] methyl ester. Enoylglutaryl-[acp] methyl ester + NADPH + H+ <=> Glutaryl-[acp] methyl ester + NADP+ (R10118, EC 1.3.1.10). Catalysed by enoyl-[acyl-carrier protein] reductase I: CK496_07310.
6) Glutaryl-[acp] methyl ester => 3-Ketopimeloyl-[acp] methyl ester. Glutaryl-[acp] methyl ester + Malonyl-[acyl-carrier protein] <=> 3-Ketopimeloyl-[acp] methyl ester + CO2 + Acyl-carrier protein (R10119, EC 2.3.1.179). Catalysed by 3-oxoacyl-[acyl-carrier-protein] synthase II: fabF.
7) 3-Ketopimeloyl-[acp] methyl ester => 3-Hydroxypimeloyl-[acp] methyl ester. 3-Ketopimeloyl-[acp] methyl ester + NADPH + H+ <=> 3-Hydroxypimeloyl-[acp] methyl ester + NADP+ (R10120, EC 1.1.1.100). Catalysed by 3-oxoacyl-[acyl-carrier protein] reductase: CK496_00645, fabG, CK496_11840.
8) 3-Hydroxypimeloyl-[acp] methyl ester => Enoylpimeloyl-[acp] methyl ester. 3-Hydroxypimeloyl-[acp] methyl ester <=> Enoylpimeloyl-[acp] methyl ester + H2O (R10121, EC 4.2.1.59). Catalysed by 3-hydroxyacyl-[acyl-carrier-protein] dehydratase: fabZ.
9) Enoylpimeloyl-[acp] methyl ester => Pimeloyl-[acyl-carrier protein] methyl ester. Enoylpimeloyl-[acp] methyl ester + NADPH + H+ <=> Pimeloyl-[acyl-carrier protein] methyl ester + NADP+ (R10122, EC 1.3.1.10). Catalysed by enoyl-[acyl-carrier protein] reductase I: CK496_07310.
10) Pimeloyl-[acyl-carrier protein] methyl ester => Pimeloyl-[acyl-carrier protein]. Reaction R09725. No gene is listed for this step.

Reaction sequence 8
1) L-Glutamine => Carbamoyl phosphate. 2 ATP + L-Glutamine + HCO3- + H2O <=> 2 ADP + Orthophosphate + L-Glutamate + Carbamoyl phosphate (R00575, EC 6.3.5.5). Catalysed by carbamoyl-phosphate synthase large subunit: CK496_07030; carbamoyl-phosphate synthase small subunit: CK496_07035.
2) Carbamoyl phosphate => N-Carbamoyl-L-aspartate. Carbamoyl phosphate + L-Aspartate <=> Orthophosphate + N-Carbamoyl-L-aspartate (R01397, EC 2.1.3.2). Catalysed by aspartate carbamoyltransferase catalytic subunit: CK496_07045.
3) N-Carbamoyl-L-aspartate => (S)-Dihydroorotate. (S)-Dihydroorotate + H2O <=> N-Carbamoyl-L-aspartate (R01993, EC 3.5.2.3). Catalysed by dihydroorotase: CK496_07040, CK496_10135.
4) (S)-Dihydroorotate => Orotate. (S)-Dihydroorotate + Fumarate <=> Orotate + Succinate (R01867, EC 1.3.98.1). Catalysed by dihydroorotate dehydrogenase (fumarate): CK496_06715. Alternatively: (S)-Dihydroorotate + NAD+ <=> Orotate + H+ + NADH (R01869, EC 1.3.1.14). Catalysed by dihydroorotate dehydrogenase electron transfer subunit: CK496_07025; dihydroorotate dehydrogenase (NAD+) catalytic subunit: CK496_07020.
5) Orotate + 5-Phospho-alpha-D-ribose 1-diphosphate => Orotidine 5'-phosphate. Orotidine 5'-phosphate + Diphosphate <=> Orotate + 5-Phospho-alpha-D-ribose 1-diphosphate (R01870, EC 2.4.2.10). Catalysed by orotate phosphoribosyltransferase: CK496_07010.
6) Orotidine 5'-phosphate => UMP. Orotidine 5'-phosphate <=> UMP + CO2 (R00965, EC 4.1.1.23). Catalysed by orotidine-5'-phosphate decarboxylase: CK496_07015.

Further reactions
  L-Glutamate => L-Glutamyl-tRNA(Glu). tRNA(Glu) + L-Glutamate + ATP <=> L-Glutamyl-tRNA(Glu) + Diphosphate + AMP (R05578, EC 6.1.1.24). Catalysed by nondiscriminating glutamyl-tRNA synthetase: CK496_11900.
  Coproporphyrinogen III => Protoporphyrinogen IX. Coproporphyrinogen III + 2 S-Adenosyl-L-methionine <=> Protoporphyrinogen IX + 2 CO2 + 2 L-Methionine + 2 5'-Deoxyadenosine (R06895, EC 1.3.98.3). Catalysed by oxygen-independent coproporphyrinogen III oxidase: CK496_05025.
  Adenylyl-[sulfur-carrier protein] => Thiocarboxy-[sulfur-carrier protein]. [Enzyme]-S-sulfanylcysteine + Adenylyl-[sulfur-carrier protein] + Reduced acceptor <=> AMP + Thiocarboxy-[sulfur-carrier protein] + [Enzyme]-cysteine + Acceptor (R07461, EC 2.8.1.4). Catalysed by tRNA uracil 4-sulfurtransferase: CK496_09405.
  Nicotinate D-ribonucleotide => Deamino-NAD+. ATP + Nicotinate D-ribonucleotide <=> Diphosphate + Deamino-NAD+ (R03005, EC 2.7.7.18). Catalysed by nicotinate-nucleotide adenylyltransferase: nadD (CK496_08105).
  Deamino-NAD+ => NAD+. ATP + Deamino-NAD+ + Ammonia <=> AMP + Diphosphate + NAD+ (R00189, EC 6.3.1.5). Catalysed by NAD+ synthase: CK496_10620.
  D-Fructose 6-phosphate => D-Mannose 6-phosphate. D-Mannose 6-phosphate <=> D-Fructose 6-phosphate (R00772, EC 5.3.1.8). Catalysed by mannose-6-phosphate isomerase: manA (CK496_10540).
  Dihydropteroate => Dihydrofolate. ATP + Dihydropteroate + L-Glutamate <=> ADP + Orthophosphate + Dihydrofolate (R02237, EC 6.3.2.12, 6.3.2.17). Catalysed by dihydrofolate synthase / folylpolyglutamate synthase: CK496_09390.
  Dihydrofolate <=> Tetrahydrofolate. Tetrahydrofolate + NAD+ <=> Dihydrofolate + NADH + H+ (R00936, EC 1.5.1.3). Catalysed by dihydrofolate reductase: CK496_04480, CK496_04760.
  Dihydrofolate <=> Tetrahydrofolate. Tetrahydrofolate + NADP+ <=> Dihydrofolate + NADPH + H+ (R00939, EC 1.5.1.3). Catalysed by dihydrofolate reductase: CK496_04480, CK496_04760.
  D-Glucose 1-phosphate => UDP-glucose. UTP + D-Glucose 1-phosphate <=> Diphosphate + UDP-glucose (R00289, EC 2.7.7.9). Catalysed by UTP--glucose-1-phosphate uridylyltransferase: galU (CK496_03160), galU (CK496_09685).
  2-Dehydropantoate => (R)-Pantoate. (R)-Pantoate + NADP+ <=> 2-Dehydropantoate + NADPH + H+ (R02472, EC 1.1.1.169). Catalysed by 2-dehydropantoate 2-reductase: CK496_01180, CK496_02245.
  Thiamine => Thiamin diphosphate. ATP + Thiamine <=> AMP + Thiamin diphosphate (R00619, EC 2.7.6.2). Catalysed by thiamine pyrophosphokinase: CK496_11690.
  L-Valine <=> 3-Methyl-2-oxobutanoic acid. L-Valine + 2-Oxoglutarate <=> 3-Methyl-2-oxobutanoic acid + L-Glutamate (R01214, EC 2.6.1.42). Catalysed by branched-chain amino acid aminotransferase: CK496_07315.
  Dihydrolipoylprotein => Enzyme N6-(dihydrolipoyl)lysine. Dihydrolipoylprotein + Lipoyl-carrier protein E2 <=> Glycine cleavage system H + Enzyme N6-(dihydrolipoyl)lysine (R12432, EC 2.3.1.204). Catalysed by lipoyl-[GcvH]:protein N-lipoyltransferase: CK496_02850.
  NAD+ => NADP+. ATP + NAD+ <=> ADP + NADP+ (R00104, EC 2.7.1.23). Catalysed by NAD+ kinase: CK496_11005.
  Dihydrofolate <=> Folate. Dihydrofolate + NAD+ <=> Folate + NADH + H+ (R02235, EC 1.5.1.3). Catalysed by dihydrofolate reductase: CK496_04480, CK496_04760.
  Folate => Tetrahydrofolate. Tetrahydrofolate + 2 NAD+ <=> Folate + 2 NADH + 2 H+ (R00937, EC 1.5.1.3). Catalysed by dihydrofolate reductase: CK496_04480, CK496_04760.
  Tetrahydrofolate <=> THF-L-glutamate. ATP + Tetrahydrofolate + L-Glutamate <=> ADP + Orthophosphate + THF-L-glutamate (R00942, EC 6.3.2.17). Catalysed by dihydrofolate synthase / folylpolyglutamate synthase: CK496_09390.
  Folate => Tetrahydrofolate. Tetrahydrofolate + 2 NADP+ <=> Folate + 2 NADPH + 2 H+ (R00940, EC 1.5.1.3). Catalysed by dihydrofolate reductase: CK496_04480, CK496_04760.
  Dihydrofolate <=> Folate. Dihydrofolate + NADP+ <=> Folate + NADPH + H+ (R02236, EC 1.5.1.3). Catalysed by dihydrofolate reductase: CK496_04480, CK496_04760.
  Enzyme N6-(dihydrolipoyl)lysine <=> Enzyme N6-(lipoyl)lysine. Enzyme N6-(dihydrolipoyl)lysine + NAD+ <=> Enzyme N6-(lipoyl)lysine + NADH + H+ (R07618, EC 1.8.1.4). Catalysed by dihydrolipoyl dehydrogenase: lpdA (CK496_07810).
  Pyridoxal <=> Pyridoxal phosphate. ATP + Pyridoxal <=> ADP + Pyridoxal phosphate (R00174, EC 2.7.1.35). Catalysed by pyridoxine kinase: CK496_06530.
  L-Methionine => S-Adenosyl-L-methionine. Orthophosphate + Diphosphate + S-Adenosyl-L-methionine <=> ATP + L-Methionine + H2O (R00177, EC 2.5.1.6). Catalysed by S-adenosylmethionine synthetase: CK496_11445.
  Nicotinate => Nicotinate D-ribonucleotide. Nicotinate D-ribonucleotide + Diphosphate + ADP + Orthophosphate <=> Nicotinate + 5-Phospho-alpha-D-ribose 1-diphosphate + ATP + H2O + H+ (R01724, EC 6.3.4.21). Catalysed by nicotinate phosphoribosyltransferase: CK496_10625.
  Pyridoxine <=> Pyridoxine phosphate. ATP + Pyridoxine <=> ADP + Pyridoxine phosphate (R01909, EC 2.7.1.35). Catalysed by pyridoxine kinase: CK496_06530.
  L-Cysteine => [Enzyme]-S-sulfanylcysteine. [Enzyme]-cysteine + L-Cysteine <=> [Enzyme]-S-sulfanylcysteine + L-Alanine (R07460, EC 2.8.1.7). Catalysed by cysteine desulfurase: CK496_02095, CK496_09410.
  Octanoic acid => [Lipoyl-carrier protein E2]-N6-octanoyl-L-lysine. ATP + Octanoic acid + Lipoyl-carrier protein E2 <=> [Lipoyl-carrier protein E2]-N6-octanoyl-L-lysine + AMP + Diphosphate (R12429, EC 6.3.1.20). Catalysed by lipoate---protein ligase: CK496_08905.
  7,8-Dihydrobiopterin => Tetrahydrobiopterin. Tetrahydrobiopterin + NADP+ <=> 7,8-Dihydrobiopterin + NADPH + H+ (R11765, EC 1.5.1.3). Catalysed by dihydrofolate reductase: CK496_04480, CK496_04760.
  THF-polyglutamate <=> THF-polyglutamate. ATP + THF-polyglutamate(n) + L-Glutamate <=> ADP + Orthophosphate + THF-polyglutamate(n+1) (R04241, EC 6.3.2.17). Catalysed by dihydrofolate synthase / folylpolyglutamate synthase: CK496_09390.

The pathway described above: Biosynthesis of cofactors - Enterococcus thailandicus
KEGG pathway eth01240
Class: Pathway map

Modules complete in this genome
  Riboflavin biosynthesis, plants and bacteria, GTP => riboflavin/FMN/FAD (M00125)
  Adenine ribonucleotide biosynthesis, IMP => ADP,ATP (M00049)
  Pyrimidine ribonucleotide biosynthesis, UMP => UDP/UTP,CDP/CTP (M00052)
  C1-unit interconversion, prokaryotes (M00140)
  Coenzyme A biosynthesis, pantothenate => CoA (M00120)
